AGORA2 Streptococcus agalactiae FSL S3 003: Transport, extracellular (part 2 of 3)
Organism: Streptococcus agalactiae FSL S3 003
470 reactions and 127 genes.

reaction | equation | compartment | EC | gene rule | PMID
Glucuronate transport in via proton symport cerivastatin-M23-glucuronide | cerivastatin-M23-glucuronide [extracellular space] + H+ [extracellular space] -> cerivastatin-M23-glucuronide [cytosol] + H+ [cytosol] | several | - | - | -
L-cysteine transport via ABC system | ATP [cytosol] + L-cysteine [extracellular space] + H2O [cytosol] -> ADP [cytosol] + L-cysteine [cytosol] + H+ [cytosol] + phosphate [cytosol] | several | 3.6.3.21 | 1154806.3.1839_19.peg or 1154806.3.400_19.peg or 1154806.3.401_20.peg | -
Glucuronate transport in via proton symport Deaminated Amiodarone Glucuronide (M14) | Deaminated Amiodarone Glucuronide (M14) [extracellular space] + H+ [extracellular space] -> Deaminated Amiodarone Glucuronide (M14) [cytosol] + H+ [cytosol] | several | - | - | -
beta-glucuronidase reaction product export Deaminated Amiodarone (M5) | Deaminated Amiodarone (M5) [cytosol] -> Deaminated Amiodarone (M5) [extracellular space] | several | - | - | -
diacetyl transport out via proton antiport | Diacetyl [cytosol] + H+ [extracellular space] -> Diacetyl [extracellular space] + H+ [cytosol] | several | - | - | -
M-diaminopimelic acid ABC transport | meso-2,6-Diaminoheptanedioate [extracellular space] + ATP [cytosol] + H2O [cytosol] -> meso-2,6-Diaminoheptanedioate [cytosol] + ADP [cytosol] + H+ [cytosol] + phosphate [cytosol] | several | - | - | -
Glucuronate transport in via proton symport Diclofenac Acyl Glucuronide | Diclofenac Acyl Glucuronide [extracellular space] + H+ [extracellular space] -> Diclofenac Acyl Glucuronide [cytosol] + H+ [cytosol] | several | - | - | -
beta-glucuronidase reaction product export Diclofenac | Diclofenac [cytosol] -> Diclofenac [extracellular space] | several | - | - | -
Glucuronate transport in via proton symport Di-N-Desethylamiodarone Glucuronide Conjugate (DDEA_Glc) | Di-N-Desethylamiodarone Glucuronide Conjugate (DDEA_Glc) [extracellular space] + H+ [extracellular space] -> Di-N-Desethylamiodarone Glucuronide Conjugate (DDEA_Glc) [cytosol] + H+ [cytosol] | several | - | - | -
beta-glucuronidase reaction product export Di-N-Desethylamiodarone (DDEA) | Di-N-Desethylamiodarone (DDEA) [cytosol] -> Di-N-Desethylamiodarone (DDEA) [extracellular space] | several | - | - | -
Glucuronate transport in via proton symport Desmethylastemozole Glucuronide | Desmethylastemozole Glucuronide [extracellular space] + H+ [extracellular space] -> Desmethylastemozole Glucuronide [cytosol] + H+ [cytosol] | several | - | - | -
beta-glucuronidase reaction product export Desmethylastemizole | Desmethylastemizole [cytosol] -> Desmethylastemizole [extracellular space] | several | - | - | -
Gemcitabine (2,2-difluorodeoxycytidine) Purine nucleoside ABC transporter | ATP [cytosol] + Gemcitabine [extracellular space] + H2O [cytosol] -> ADP [cytosol] + Gemcitabine [cytosol] + H+ [cytosol] + phosphate [cytosol] | several | - | 1154806.3.1655_23.peg or 1154806.3.1661_22.peg or 1154806.3.1662_23.peg or 1154806.3.1663_24.peg or 1154806.3.1664_25.peg | -
2,2-Difluorodeoxyuridine export | 2,2-Difluorodeoxyuridine [cytosol] -> 2,2-Difluorodeoxyuridine [extracellular space] | several | - | 1154806.3.1655_23.peg or 1154806.3.1661_22.peg or 1154806.3.1662_23.peg or 1154806.3.1663_24.peg or 1154806.3.1664_25.peg | -
Glucuronate transport in via proton symport Digoxin 16-Glucuronide | Digoxin 16-Glucuronide [extracellular space] + H+ [extracellular space] -> Digoxin 16-Glucuronide [cytosol] + H+ [cytosol] | several | - | - | -
beta-glucuronidase reaction product export Digoxin | Digoxin [cytosol] -> Digoxin [extracellular space] | several | - | - | -
Glucuronate transport in via proton symport Deleobuvir Glucuronide | Deleobuvir Glucuronide [extracellular space] + H+ [extracellular space] -> Deleobuvir Glucuronide [cytosol] + H+ [cytosol] | several | - | - | -
beta-glucuronidase reaction product export Deleobuvir | Deleobuvir [cytosol] -> Deleobuvir [extracellular space] | several | - | - | -
beta-glucuronidase reaction product export 5-O-Desmethyl Donepezil | 5-O-Desmethyl Donepezil [cytosol] -> 5-O-Desmethyl Donepezil [extracellular space] | several | - | - | -
beta-glucuronidase reaction product export 6-O-Desmethyldonepezil | 6-O-Desmethyldonepezil [cytosol] -> 6-O-Desmethyldonepezil [extracellular space] | several | - | - | -
Glucuronate transport in via proton symport Donepezil Metabolite M11 | Donepezil Metabolite M11 [extracellular space] + H+ [extracellular space] -> Donepezil Metabolite M11 [cytosol] + H+ [cytosol] | several | - | - | -
Glucuronate transport in via proton symport Donepezil Metabolite M12 | Donepezil Metabolite M12 [extracellular space] + H+ [extracellular space] -> Donepezil Metabolite M12 [cytosol] + H+ [cytosol] | several | - | - | -
Glucuronate transport in via proton symport Donepezil Metabolite M13 | Donepezil Metabolite M13 [extracellular space] + H+ [extracellular space] -> Donepezil Metabolite M13 [cytosol] + H+ [cytosol] | several | - | - | -
Glucuronate transport in via proton symport Donepezil Metabolite M14 | Donepezil Metabolite M14 [extracellular space] + H+ [extracellular space] -> Donepezil Metabolite M14 [cytosol] + H+ [cytosol] | several | - | - | -
beta-glucuronidase reaction product export Donepezil Metabolite M9 | Donepezil Metabolite M9 [cytosol] -> Donepezil Metabolite M9 [extracellular space] | several | - | - | -
Glucuronate transport in via proton symport Etravarine Dihydroxylated Glucuronide | Etravarine Dihydroxylated Glucuronide [extracellular space] + H+ [extracellular space] -> Etravarine Dihydroxylated Glucuronide [cytosol] + H+ [cytosol] | several | - | - | -
beta-glucuronidase reaction product export Etravarine Dihydroxylated (M4  M5  M6) | Etravarine Dihydroxylated (M4, M5, M6) [cytosol] -> Etravarine Dihydroxylated (M4, M5, M6) [extracellular space] | several | - | - | -
Glucuronate transport in via proton symport Dihydroxyvoriconazole Glucuronide | Dihydroxyvoriconazole Glucuronide [extracellular space] + H+ [extracellular space] -> Dihydroxyvoriconazole Glucuronide [cytosol] + H+ [cytosol] | several | - | - | -
beta-glucuronidase reaction product export Dihydroxyvoriconazole | Dihydroxyvoriconazole [cytosol] -> Dihydroxyvoriconazole [extracellular space] | several | - | - | -
Deoxyribose transport via ABC system | ATP [cytosol] + 2-deoxy-D-ribose [extracellular space] + H2O [cytosol] -> ADP [cytosol] + 2-deoxy-D-ribose [cytosol] + H+ [cytosol] + phosphate [cytosol] | several | - | SAG0048_RS118735 and SAG0048_RS118740 and SAG0048_RS118730 and SAG0048_RS118745 | -
Glucuronate transport in via proton symport Dextrorphan O-Glucuronide | Dextrorphan O-Glucuronide [extracellular space] + H+ [extracellular space] -> Dextrorphan O-Glucuronide [cytosol] + H+ [cytosol] | several | - | - | -
beta-glucuronidase reaction product export Dextrorphan | Dextrorphan [cytosol] -> Dextrorphan [extracellular space] | several | - | - | -
D-Lactate Transport via Proton Symport | H+ [extracellular space] + D-lactate [extracellular space] <-> H+ [cytosol] + D-lactate [cytosol] | several | - | - | -
Glucuronate transport in via proton symport Efavirenz Glucuronide | Efavirenz Glucuronide [extracellular space] + H+ [extracellular space] -> Efavirenz Glucuronide [cytosol] + H+ [cytosol] | several | - | - | -
beta-glucuronidase reaction product export Efavirenz | Efavirenz [cytosol] -> Efavirenz [extracellular space] | several | - | - | -
Glucuronate transport in via proton symport Eltrombopag Glucuronide (M2) | Eltrombopag Glucuronide (M2) [extracellular space] + H+ [extracellular space] -> Eltrombopag Glucuronide (M2) [cytosol] + H+ [cytosol] | several | - | - | -
Glucuronate transport in via proton symport Eltrombopag M3 (Glucuronide Conjugate) | Eltrombopag M3 (Glucuronide Conjugate) [extracellular space] + H+ [extracellular space] -> Eltrombopag M3 (Glucuronide Conjugate) [cytosol] + H+ [cytosol] | several | - | - | -
Glucuronate transport in via proton symport Eltrombopag M4 (Glucuronide Conjugate) | Eltrombopag M4 (Glucuronide Conjugate) [extracellular space] + H+ [extracellular space] -> Eltrombopag M4 (Glucuronide Conjugate) [cytosol] + H+ [cytosol] | several | - | - | -
beta-glucuronidase reaction product export Eltrombopag | Eltrombopag [cytosol] -> Eltrombopag [extracellular space] | several | - | - | -
beta-glucuronidase reaction product export estradiol | Estradiol c [cytosol] -> Estradiol c [extracellular space] | several | - | - | -
beta-glucuronidase reaction product export estriol | Estriol c [cytosol] -> Estriol c [extracellular space] | several | - | - | -
beta-glucuronidase reaction product export estrone | Estrone cytosol [cytosol] -> Estrone cytosol [extracellular space] | several | - | - | -
ethanol reversible transport via proton symport | Ethanol [extracellular space] + H+ [extracellular space] <-> Ethanol [cytosol] + H+ [cytosol] | several | - | - | -
Glucuronate transport in via proton symport Ezetimibe Glucuronide | Ezetimibe Glucuronide [extracellular space] + H+ [extracellular space] -> Ezetimibe Glucuronide [cytosol] + H+ [cytosol] | several | - | - | -
beta-glucuronidase reaction product export Ezetimibe | Ezetimibe [cytosol] -> Ezetimibe [extracellular space] | several | - | - | -
iron (II) transport via ABC system | ATP [cytosol] + Fe2+ [extracellular space] + H2O [cytosol] -> ADP [cytosol] + Fe2+ [cytosol] + H+ [cytosol] + phosphate [cytosol] | several | - | - | -
iron (III) transport via ABC system | ATP [cytosol] + Fe3+ [extracellular space] + H2O [cytosol] -> ADP [cytosol] + Fe3+ [cytosol] + H+ [cytosol] + phosphate [cytosol] | several | 3.6.3.30 | - | -
Ferrichrome transport via ABC module | ATP [cytosol] + Ferrichrome [extracellular space] + H2O [cytosol] -> ADP [cytosol] + Ferrichrome [cytosol] + H+ [cytosol] + phosphate [cytosol] | several | - | unknown genes and SAG0048_RS120065) or (unknown gene and (SAG0048_RS115570 or SAG0048_RS120075) and unknown genes | -
iron (III) dicitrate transport via ABC system | ATP [cytosol] + 2 Citrate [extracellular space] + Fe3+ [extracellular space] + H2O [cytosol] -> ADP [cytosol] + 2 Citrate [cytosol] + Fe3+ [cytosol] + H+ [cytosol] + phosphate [cytosol] | several | - | SAG0048_RS120080 | -
formate transport via diffusion | Formate [extracellular space] <-> Formate [cytosol] | several | - | - | -
D-fructose transport via PEP:Pyr PTS | D-Fructose [extracellular space] + Phosphoenolpyruvate [cytosol] -> D-Fructose 1-phosphate [cytosol] + Pyruvate [cytosol] | several | - | SAG0048_RS115320 and unknown gene and SAG0048_RS115320 and SAG0048_RS115320 and SAG0048_RS113795 | -
Glucuronate transport in via proton symport fluvstatin-glucuronide | fluvstatin-glucuronide [extracellular space] + H+ [extracellular space] -> fluvstatin-glucuronide [cytosol] + H+ [cytosol] | several | - | - | -
Glucuronate transport in via proton symport des-isopropyl-dihydro-fluvastatin-tetranor-glucuronide | des-isopropyl-dihydro-fluvastatin-tetranor-glucuronide [extracellular space] + H+ [extracellular space] -> des-isopropyl-dihydro-fluvastatin-tetranor-glucuronide [cytosol] + H+ [cytosol] | several | - | - | -
beta-glucuronidase reaction product export des-isopropyl-dihydro-fluvastatin-tetranor | des-isopropyl-dihydro-fluvastatin-tetranor [cytosol] -> des-isopropyl-dihydro-fluvastatin-tetranor [extracellular space] | several | - | - | -
beta-glucuronidase reaction product export fluvastatin | fluvastatin [cytosol] -> fluvastatin [extracellular space] | several | - | - | -
Galactitol transport via PEP:Pyr PTS | galactitol [extracellular space] + Phosphoenolpyruvate [cytosol] -> Galactitol 1-phosphate [cytosol] + Pyruvate [cytosol] | several | - | unknown genes and SAG0048_RS113795 and SAG0048_RS111715 | -
D-galactose transport via ABC system | ATP [cytosol] + D-Galactose [extracellular space] + H2O [cytosol] -> ADP [cytosol] + D-Galactose [cytosol] + H+ [cytosol] + phosphate [cytosol] | several | 3.6.3.17 | - | -
D-glucosamine transport via PEP:Pyr PTS | D-Glucosamine [extracellular space] + Phosphoenolpyruvate [cytosol] -> D-Glucosamine 6-phosphate [cytosol] + Pyruvate [cytosol] | several | - | SAG0048_RS113795 and unknown gene | -
gbbtn[c] ABC transport | ATP [cytosol] + gamma-butyrobetaine [extracellular space] + H2O [cytosol] -> ADP [cytosol] + gamma-butyrobetaine [cytosol] + H+ [cytosol] + phosphate [cytosol] | several | - | SAG0048_RS111755 and SAG0048_RS111755 and SAG0048_RS111750 | -
Glucuronate transport in via proton symport glucuronide-conjugate of 3-methoxy-acetaminophen | glucuronide-conjugate of 3-methoxy-acetaminophen [extracellular space] + H+ [extracellular space] -> glucuronide-conjugate of 3-methoxy-acetaminophen [cytosol] + H+ [cytosol] | several | - | - | -
glucuronate transport in via proton symport | D-glucuronate [extracellular space] + H+ [extracellular space] <-> D-glucuronate [cytosol] + H+ [cytosol] | several | - | - | -
D-glucose transport via ABC system | ATP [cytosol] + D-glucose [extracellular space] + H2O [cytosol] -> ADP [cytosol] + D-glucose [cytosol] + H+ [cytosol] + phosphate [cytosol] | several | 3.6.3.17 | SAG0048_RS111380 | -
D-glucose transport via PEP:Pyr PTS | D-glucose [extracellular space] + Phosphoenolpyruvate [cytosol] -> D-Glucose 6-phosphate [cytosol] + Pyruvate [cytosol] | several | - | unknown genes and SAG0048_RS113795 and unknown gene) or (SAG0048_RS117355 and SAG0048_RS117355) | -
L-glutamine transport via ABC system | ATP [cytosol] + L-glutamine [extracellular space] + H2O [cytosol] -> ADP [cytosol] + L-glutamine [cytosol] + H+ [cytosol] + phosphate [cytosol] | several | 3.6.3.21 | 1154806.3.1108_24.peg | -
Glucuronate transport in via proton symport Galantamine Glucuronide | Galantamine Glucuronide [extracellular space] + H+ [extracellular space] -> Galantamine Glucuronide [cytosol] + H+ [cytosol] | several | - | - | -
beta-glucuronidase reaction product export Galantamine | Galantamine [cytosol] -> Galantamine [extracellular space] | several | - | - | -
L-glutamate transport via proton symport, reversible | L-glutamate [extracellular space] + H+ [extracellular space] <-> L-glutamate [cytosol] + H+ [cytosol] | several | - | - | -
Glycyl-L-asparagine transport via ABC system | ATP [cytosol] + Glycyl-L-asparagine [extracellular space] + H2O [cytosol] -> ADP [cytosol] + Glycyl-L-asparagine [cytosol] + H+ [cytosol] + phosphate [cytosol] | several | - | SAG0048_RS118910 or (SAG0048_RS116120 or SAG0048_RS118900) or (SAG0048_RS116115 or SAG0048_RS118905) or (SAG0048_RS119925 or SAG0048_RS118890) | -
Glycyl-L-aspartate transport via ABC system | ATP [cytosol] + Glycyl-L-aspartate [extracellular space] + H2O [cytosol] -> ADP [cytosol] + Glycyl-L-aspartate [cytosol] + H+ [cytosol] + phosphate [cytosol] | several | - | SAG0048_RS118910 or (SAG0048_RS118900 or SAG0048_RS116120) or (SAG0048_RS116115 or SAG0048_RS118905) or (SAG0048_RS119925 or SAG0048_RS118890) | -
Glycine betaine transport via ABC system | ATP [cytosol] + glycine betaine [extracellular space] + H2O [cytosol] -> ADP [cytosol] + glycine betaine [cytosol] + H+ [cytosol] + phosphate [cytosol] | several | - | (SAG0048_RS111755 and SAG0048_RS111755 and SAG0048_RS111750) or SAG0048_RS118060 or SAG0048_RS0110940 or SAG0048_RS111750 | -
Glycine betaine transport via proton symport, reversible | glycine betaine [extracellular space] + H+ [extracellular space] <-> glycine betaine [cytosol] + H+ [cytosol] | several | - | SAG0048_RS116615 | -
glycerol-3-phosphate transport in via proton symport | Glycerol 3-phosphate [extracellular space] + H+ [extracellular space] <-> Glycerol 3-phosphate [cytosol] + H+ [cytosol] | several | - | SAG0048_RS115775 or WP_000914221.1 | -
Gly-Cys ABC transporter | ATP [cytosol] + Gly-Cys [extracellular space] + H2O [cytosol] -> ADP [cytosol] + Gly-Cys [cytosol] + H+ [cytosol] + phosphate [cytosol] | several | - | SAG0048_RS118910 or (SAG0048_RS116120 or SAG0048_RS118900) or (SAG0048_RS116115 or SAG0048_RS118905) or (SAG0048_RS118890 or SAG0048_RS119925) | -
Glycerol Transport via Channel | Glycerol [cytosol] <-> Glycerol [extracellular space] | several | - | SAG0048_RS112425 or QOR44_RS01580 [WP_000350763.1] or SAG0048_RS119455 | -
Glycyl-L-glutamine transport via ABC system | ATP [cytosol] + Glycyl-L-glutamine [extracellular space] + H2O [cytosol] -> ADP [cytosol] + Glycyl-L-glutamine [cytosol] + H+ [cytosol] + phosphate [cytosol] | several | - | SAG0048_RS118910 or (SAG0048_RS118900 or SAG0048_RS116120) or (SAG0048_RS116115 or SAG0048_RS118905) or (SAG0048_RS118890 or SAG0048_RS119925) | -
Glycyl-L-glutamate transport via ABC system | ATP [cytosol] + Glycyl-L-glutamate [extracellular space] + H2O [cytosol] -> ADP [cytosol] + Glycyl-L-glutamate [cytosol] + H+ [cytosol] + phosphate [cytosol] | several | - | SAG0048_RS118910 or (SAG0048_RS118900 or SAG0048_RS116120) or (SAG0048_RS116115 or SAG0048_RS118905) or (SAG0048_RS119925 or SAG0048_RS118890) | -
Transport of Glycylleucine by the Apical Pept1 Amino Acid Transporters | Glycylleucine [extracellular space] + H+ [extracellular space] -> Glycylleucine [cytosol] + H+ [cytosol] | several | - | SAG0048_RS118910 or (SAG0048_RS116120 or SAG0048_RS118900) or (SAG0048_RS118905 or SAG0048_RS116115) or (SAG0048_RS119925 or SAG0048_RS118890) | -
Glycyl-L-methionine transport via ABC system | ATP [cytosol] + Glycyl-L-methionine [extracellular space] + H2O [cytosol] -> ADP [cytosol] + Glycyl-L-methionine [cytosol] + H+ [cytosol] + phosphate [cytosol] | several | - | SAG0048_RS118910 or (SAG0048_RS116120 or SAG0048_RS118900) or (SAG0048_RS116115 or SAG0048_RS118905) or (SAG0048_RS118890 or SAG0048_RS119925) | -
Glycyl-L-phenylalanine transport via ABC system | ATP [cytosol] + Glycylphenylalanine [extracellular space] + H2O [cytosol] -> ADP [cytosol] + Glycylphenylalanine [cytosol] + H+ [cytosol] + phosphate [cytosol] | several | - | SAG0048_RS118910 or (SAG0048_RS116120 or SAG0048_RS118900) or (SAG0048_RS118905 or SAG0048_RS116115) or (SAG0048_RS119925 or SAG0048_RS118890) | -
Glycyl-L-proline transport via ABC system | ATP [cytosol] + Glycylproline [extracellular space] + H2O [cytosol] -> ADP [cytosol] + Glycylproline [cytosol] + H+ [cytosol] + phosphate [cytosol] | several | - | SAG0048_RS118910 or (SAG0048_RS116120 or SAG0048_RS118900) or (SAG0048_RS116115 or SAG0048_RS118905) or (SAG0048_RS119925 or SAG0048_RS118890) | -
Glycyl-L-tyrosine transport via ABC system | ATP [cytosol] + Glycyl-L-tyrosine [extracellular space] + H2O [cytosol] -> ADP [cytosol] + Glycyl-L-tyrosine [cytosol] + H+ [cytosol] + phosphate [cytosol] | several | - | SAG0048_RS118910 or (SAG0048_RS118900 or SAG0048_RS116120) or (SAG0048_RS116115 or SAG0048_RS118905) or (SAG0048_RS118890 or SAG0048_RS119925) | -
Glucuronate transport in via proton symport Gemfibrozil 1-O-Beta-Glucuronide | Gemfibrozil 1-O-Beta-Glucuronide [extracellular space] + H+ [extracellular space] -> Gemfibrozil 1-O-Beta-Glucuronide [cytosol] + H+ [cytosol] | several | - | - | -
Glucuronate transport in via proton symport M3 Glucuronide | M3 Glucuronide [extracellular space] + H+ [extracellular space] -> M3 Glucuronide [cytosol] + H+ [cytosol] | several | - | - | -
beta-glucuronidase reaction product export Gemfibrozil M3 (Benzoic Acid Metabolite) | Gemfibrozil M3 (Benzoic Acid Metabolite) [cytosol] -> Gemfibrozil M3 (Benzoic Acid Metabolite) [extracellular space] | several | - | - | -
Glucuronate transport in via proton symport M2 Glucuronide | M2 Glucuronide [extracellular space] + H+ [extracellular space] -> M2 Glucuronide [cytosol] + H+ [cytosol] | several | - | - | -
beta-glucuronidase reaction product export Gemfibrozil M2 (Benzyl Alcohol Metabolite) | Gemfibrozil M2 (Benzyl Alcohol Metabolite) [cytosol] -> Gemfibrozil M2 (Benzyl Alcohol Metabolite) [extracellular space] | several | - | - | -
Glucuronate transport in via proton symport M1 Glucuronide | M1 Glucuronide [extracellular space] + H+ [extracellular space] -> M1 Glucuronide [cytosol] + H+ [cytosol] | several | - | - | -
beta-glucuronidase reaction product export Gemfibrozil M1 (4-Ring Hydroxylated Metabolite) | Gemfibrozil M1 (4-Ring Hydroxylated Metabolite) [cytosol] -> Gemfibrozil M1 (4-Ring Hydroxylated Metabolite) [extracellular space] | several | - | - | -
beta-glucuronidase reaction product export Gemfibrozil | Gemfibrozil [cytosol] -> Gemfibrozil [extracellular space] | several | - | - | -
Glucuronate transport in via proton symport glucuronide-thiomethyl-acetaminophen conjugate | glucuronide-thiomethyl-acetaminophen conjugate [extracellular space] + H+ [extracellular space] -> glucuronide-thiomethyl-acetaminophen conjugate [cytosol] + H+ [cytosol] | several | - | - | -
H2O Transport via Diffusion | H2O [extracellular space] <-> H2O [cytosol] | several | - | - | -
Heme transport via ABC system | ATP [cytosol] + H2O [cytosol] + Protoheme [extracellular space] -> ADP [cytosol] + H+ [cytosol] + Protoheme [cytosol] + phosphate [cytosol] | several | 3.6.3.41 | - | -
Mercury (Hg+2) ABC transporter | ATP [cytosol] + H2O [cytosol] + Hg2+ [cytosol] -> ADP [cytosol] + H+ [cytosol] + Hg2+ [extracellular space] + phosphate [cytosol] | several | - | SAG0048_RS114715 or SAG0048_RS114750 or SAG0048_RS114740 | -
Transport of L-Histidine by Y+ Transporter | L-histidine [cytosol] <-> L-histidine [extracellular space] | several | - | 1154806.3.1095_16.peg | -
Hydroxymethylpyrimidine transport via ABC | 4-Amino-5-hydroxymethyl-2-methylpyrimidine [extracellular space] + ATP [cytosol] + H2O [cytosol] -> 4-Amino-5-hydroxymethyl-2-methylpyrimidine [cytosol] + ADP [cytosol] + H+ [cytosol] + phosphate [cytosol] | several | - | 1154806.3.545.peg | -
Glucuronate transport in via proton symport Hesperetin 3 7-Diglucuronide | H+ [extracellular space] + Hesperetin 3,7-Diglucuronide [extracellular space] -> H+ [cytosol] + Hesperetin 3,7-Diglucuronide [cytosol] | several | - | - | -
Glucuronate transport in via proton symport Hesperetin 3-O-Glucuronide 7-Sulfate | H+ [extracellular space] + Hesperetin 3-O-Glucuronide 7-Sulfate [extracellular space] -> H+ [cytosol] + Hesperetin 3-O-Glucuronide 7-Sulfate [cytosol] | several | - | - | -
beta-glucuronidase reaction product export Hesperetin 3-O-Sulfate | Hesperetin 3-O-Sulfate [cytosol] -> Hesperetin 3-O-Sulfate [extracellular space] | several | - | - | -
Glucuronate transport in via proton symport Hesperetin 7-O-Glucuronide 3-Sulfate | H+ [extracellular space] + Hesperetin 7-O-Glucuronide 3-Sulfate [extracellular space] -> H+ [cytosol] + Hesperetin 7-O-Glucuronide 3-Sulfate [cytosol] | several | - | - | -
beta-glucuronidase reaction product export Hesperetin 7-O-Sulfate | Hesperetin 7-O-Sulfate [cytosol] -> Hesperetin 7-O-Sulfate [extracellular space] | several | - | - | -
beta-glucuronidase reaction product export Hesperetin | Hesperetin [cytosol] -> Hesperetin [extracellular space] | several | - | - | -
Glucuronate transport in via proton symport ibuprofen acyl glucuronide | H+ [extracellular space] + ibuprofen acyl glucuronide [extracellular space] -> H+ [cytosol] + ibuprofen acyl glucuronide [cytosol] | several | - | - | -
beta-glucuronidase reaction product export ibuprofen-S | ibuprofen-S [cytosol] -> ibuprofen-S [extracellular space] | several | - | - | -
L-isoleucine transport via ABC system | ATP [cytosol] + H2O [cytosol] + L-isoleucine [extracellular space] -> ADP [cytosol] + H+ [cytosol] + L-isoleucine [cytosol] + phosphate [cytosol] | several | - | 1154806.3.1778_24.peg or 1154806.3.1779_25.peg or 1154806.3.1780_26.peg or 1154806.3.1781_23.peg or 1154806.3.1782_22.peg | -
Transport of L-Isoleucine  via Diffusion | L-isoleucine [extracellular space] <-> L-isoleucine [cytosol] | several | - | 1154806.3.890_29.peg | -
L isoleucine transport in via proton symport | H+ [extracellular space] + L-isoleucine [extracellular space] -> H+ [cytosol] + L-isoleucine [cytosol] | several | - | SAG0048_RS118380 or SAG0048_RS112495 | -
Transport of L-Isoleucine  via Sodium Symport | L-isoleucine [extracellular space] + Sodium [extracellular space] -> L-isoleucine [cytosol] + Sodium [cytosol] | several | - | 1154806.3.1833_27.peg | -
Glucuronate transport in via proton symport Indomethacin Glucuronide | H+ [extracellular space] + Indomethacin Glucuronide [extracellular space] -> H+ [cytosol] + Indomethacin Glucuronide [cytosol] | several | - | - | -
beta-glucuronidase reaction product export Indomethacin | Indomethacin [cytosol] -> Indomethacin [extracellular space] | several | - | - | -
Glucuronate transport in via proton symport Indanyl Glucuronide M1 | H+ [extracellular space] + Indanyl Glucuronide M1 [extracellular space] -> H+ [cytosol] + Indanyl Glucuronide M1 [cytosol] | several | - | - | -
beta-glucuronidase reaction product export Indinavir | Indinavir [cytosol] -> Indinavir [extracellular space] | several | - | - | -
Glucuronate transport in via proton symport Isosorbide 5-Mononitrate 2-Beta-D-Glucuronide | H+ [extracellular space] + Isosorbide 5-Mononitrate 2-Beta-D-Glucuronide [extracellular space] -> H+ [cytosol] + Isosorbide 5-Mononitrate 2-Beta-D-Glucuronide [cytosol] | several | - | - | -
beta-glucuronidase reaction product export Isosorbide 5-Mononitrate | Isosorbide 5-Mononitrate [cytosol] -> Isosorbide 5-Mononitrate [extracellular space] | several | - | - | -
Glucuronate transport in via proton symport Ketoprofen Glucuronide | H+ [extracellular space] + Ketoprofen Glucuronide [extracellular space] -> H+ [cytosol] + Ketoprofen Glucuronide [cytosol] | several | - | - | -
beta-glucuronidase reaction product export Ketoprofen (2-(3-Benzoylphenyl)Propionic Acid) | Ketoprofen (2-(3-Benzoylphenyl)Propionic Acid) [cytosol] -> Ketoprofen (2-(3-Benzoylphenyl)Propionic Acid) [extracellular space] | several | - | - | -
L-leucine transport via ABC system | ATP [cytosol] + H2O [cytosol] + L-leucine [extracellular space] -> ADP [cytosol] + H+ [cytosol] + L-leucine [cytosol] + phosphate [cytosol] | several | - | 1154806.3.1778_24.peg or 1154806.3.1779_25.peg or 1154806.3.1780_26.peg or 1154806.3.1781_23.peg or 1154806.3.1782_22.peg | -
L-leucine reversible transport via proton symport | H+ [extracellular space] + L-leucine [extracellular space] <-> H+ [cytosol] + L-leucine [cytosol] | several | - | SAG0048_RS112495 or SAG0048_RS118380 | -
Transport of L-Leucine via Sodium Symport | L-leucine [extracellular space] + Sodium [extracellular space] -> L-leucine [cytosol] + Sodium [cytosol] | several | - | 1154806.3.1833_27.peg | -
beta-glucuronidase reaction product export Losartan-E3174/ losartan-M6 | Losartan-E3174/ losartan-M6 [cytosol] -> Losartan-E3174/ losartan-M6 [extracellular space] | several | - | - | -
Glucuronate transport in via proton symport Losartan-N1-glucuronide | H+ [extracellular space] + Losartan-N1-glucuronide [extracellular space] -> H+ [cytosol] + Losartan-N1-glucuronide [cytosol] | several | - | - | -
Glucuronate transport in via proton symport Losartan-M4 (glucuronide derivative) | H+ [extracellular space] + Losartan-M4 (glucuronide derivative) [extracellular space] -> H+ [cytosol] + Losartan-M4 (glucuronide derivative) [cytosol] | several | - | - | -
Glucuronate transport in via proton symport Losartan-N2-glucuronide / Losartan-M7 | H+ [extracellular space] + Losartan-N2-glucuronide / Losartan-M7 [extracellular space] -> H+ [cytosol] + Losartan-N2-glucuronide / Losartan-M7 [cytosol] | several | - | - | -
beta-glucuronidase reaction product export Losartan | Losartan [cytosol] -> Losartan [extracellular space] | several | - | - | -
L-lysine reversible transport via proton symport | H+ [extracellular space] + L-lysine [extracellular space] <-> H+ [cytosol] + L-lysine [cytosol] | several | - | 1154806.3.513_25.peg | -
L-Lactate Reversible Transport via Proton Symport | H+ [extracellular space] + L-lactate [extracellular space] <-> H+ [cytosol] + L-lactate [cytosol] | several | - | - | -
maltohexaose transport via ABC system | ATP [cytosol] + H2O [cytosol] + Maltohexaose [extracellular space] -> ADP [cytosol] + H+ [cytosol] + Maltohexaose [cytosol] + phosphate [cytosol] | several | - | SAG0048_RS115800 or SAG0048_RS115805 or SAG0048_RS115795 | -
Maltotriose transport via ABC system | ATP [cytosol] + H2O [cytosol] + maltotriose [extracellular space] -> ADP [cytosol] + H+ [cytosol] + maltotriose [cytosol] + phosphate [cytosol] | several | 3.6.3 | SAG0048_RS115795 and SAG0048_RS115805 and unknown gene and SAG0048_RS115800 | -
maltose transport via ABC system | ATP [cytosol] + H2O [cytosol] + Maltose [extracellular space] -> ADP [cytosol] + H+ [cytosol] + Maltose [cytosol] + phosphate [cytosol] | several | 3.6.3.19 | SAG0048_RS111380 or (SAG0048_RS115795 and SAG0048_RS115805 and SAG0048_RS115800) | -
maltose transport via PEP:Pyr PTS | Maltose [extracellular space] + Phosphoenolpyruvate [cytosol] -> Maltose 6-phosphate [cytosol] + Pyruvate [cytosol] | several | - | unknown gene and SAG0048_RS117355 and SAG0048_RS113795 and SAG0048_RS117355 | -
D-mannose transport via PEP:Pyr PTS | D-Mannose [extracellular space] + Phosphoenolpyruvate [cytosol] -> D-Mannose 6-phosphate [cytosol] + Pyruvate [cytosol] | several | - | (SAG0048_RS120605 or SAG0048_RS111270) or (SAG0048_RS113795 and SAG0048_RS120600 and SAG0048_RS120595 and unknown gene and SAG0048_RS120595) | -
Glucuronate transport in via proton symport Midazolam-glucuronide | H+ [extracellular space] + Midazolam-Glucuronide [extracellular space] -> H+ [cytosol] + Midazolam-Glucuronide [cytosol] | several | - | - | -
Glucuronate transport in via proton symport Midazolam Glucuronide | H+ [extracellular space] + Midazolam Glucuronide [extracellular space] -> H+ [cytosol] + Midazolam Glucuronide [cytosol] | several | - | - | -
beta-glucuronidase reaction product export Midazolam | Midazolam [cytosol] -> Midazolam [extracellular space] | several | - | - | -
L-methionyl-L-alanine transport via ABC system | ATP [cytosol] + H2O [cytosol] + L-methionyl-L-alanine [extracellular space] -> ADP [cytosol] + H+ [cytosol] + L-methionyl-L-alanine [cytosol] + phosphate [cytosol] | several | - | SAG0048_RS118910 or (SAG0048_RS118900 or SAG0048_RS116120) or (SAG0048_RS118905 or SAG0048_RS116115) or (SAG0048_RS119925 or SAG0048_RS118890) | -
D-methionine transport via ABC system | ATP [cytosol] + H2O [cytosol] + D-Methionine [extracellular space] -> ADP [cytosol] + H+ [cytosol] + D-Methionine [cytosol] + phosphate [cytosol] | several | - | unknown gene and (SAG0048_RS119885 or SAG0048_RS112470 or SAG0048_RS114010) and (SAG0048_RS112485 or SAG0048_RS114015) | -
L-methionine S-oxide transport via ABC system | ATP [cytosol] + H2O [cytosol] + L-Methionine Sulfoxide [extracellular space] -> ADP [cytosol] + H+ [cytosol] + L-Methionine Sulfoxide [cytosol] + phosphate [cytosol] | several | - | (SAG0048_RS114015 or SAG0048_RS112485) and (SAG0048_RS114010 or SAG0048_RS112470 or SAG0048_RS119885) and unknown gene | -
L-methionine R-oxide transport via ABC system | ATP [cytosol] + H2O [cytosol] + L-methionine-R-sulfoxide [extracellular space] -> ADP [cytosol] + H+ [cytosol] + L-methionine-R-sulfoxide [cytosol] + phosphate [cytosol] | several | - | (SAG0048_RS112485 or SAG0048_RS114015) and (SAG0048_RS119885 or SAG0048_RS112470 or SAG0048_RS114010) and unknown gene | -
L-methionine transport via ABC system | ATP [cytosol] + H2O [cytosol] + L-methionine [extracellular space] -> ADP [cytosol] + H+ [cytosol] + L-methionine [cytosol] + phosphate [cytosol] | several | - | 1154806.3.1829_28.peg or 1154806.3.1831_26.peg or 1154806.3.2096_23.peg or 1154806.3.390_23.peg or 1154806.3.636_23.peg | -
Glucuronate transport in via proton symport Misonidazole Glucuronide | H+ [extracellular space] + Misonidazole Glucuronide [extracellular space] -> H+ [cytosol] + Misonidazole Glucuronide [cytosol] | several | - | - | -
beta-glucuronidase reaction product export Misonidazole | Misonidazole [cytosol] -> Misonidazole [extracellular space] | several | - | - | -
Menaquinone secretion (menaquinone 7) | Menaquinone 7 [extracellular space] -> Menaquinone 7 [cytosol] | several | - | - | -
mannitol transport via PEP:Pyr PTS | D-Mannitol [extracellular space] + Phosphoenolpyruvate [cytosol] -> D-Mannitol 1-phosphate [cytosol] + Pyruvate [cytosol] | several | - | unknown genes and SAG0048_RS113795 | -
manganese transport via ABC system | ATP [cytosol] + H2O [cytosol] + Mn2+ [extracellular space] -> ADP [cytosol] + H+ [cytosol] + Mn2+ [cytosol] + phosphate [cytosol] | several | 3.6.3.35 | unknown gene and SAG0048_RS118480 and SAG0048_RS118470 and SAG0048_RS118475 | -
manganese transport in via proton symport | H+ [extracellular space] + Mn2+ [extracellular space] -> H+ [cytosol] + Mn2+ [cytosol] | several | - | SAG0048_RS114160 or SAG0048_RS117115 | -
Glucuronate transport in via proton symport Morphine 3-Glucuronide | H+ [extracellular space] + Morphine 3-Glucuronide [extracellular space] -> H+ [cytosol] + Morphine 3-Glucuronide [cytosol] | several | - | - | -
Glucuronate transport in via proton symport Morphine 6-Glucuronide | H+ [extracellular space] + Morphine 6-Glucuronide [extracellular space] -> H+ [cytosol] + Morphine 6-Glucuronide [cytosol] | several | - | - | -
beta-glucuronidase reaction product export Morphine | Morphine [cytosol] -> Morphine [extracellular space] | several | - | - | -
Glucuronate transport in via proton symport Metronidazole Beta-D-Glucuronide | H+ [extracellular space] + Metronidazole Beta-D-Glucuronide [extracellular space] -> H+ [cytosol] + Metronidazole Beta-D-Glucuronide [cytosol] | several | - | - | -
beta-glucuronidase reaction product export Metronidazole | Metronidazole [cytosol] -> Metronidazole [extracellular space] | several | - | - | -
Nicotinic acid transport in via ABC transporter | ATP [cytosol] + H2O [cytosol] + Nicotinate [extracellular space] -> ADP [cytosol] + H+ [cytosol] + Nicotinate [cytosol] + phosphate [cytosol] | several | - | 1154806.3.1801.peg | -
Sodium Proton Antiporter (H:Na Is 1:1) | H+ [extracellular space] + Sodium [cytosol] <-> H+ [cytosol] + Sodium [extracellular space] | several | - | (SAG0048_RS113245 or SAG0048_RS111560) or (unknown gene and (SAG0048_RS113245 or SAG0048_RS111560)) | -